Cardiolipin Biosynthesis CL(14:0/18:0/18:1(11Z)/20:4(5Z,8Z,11Z,14Z)) (SMP0096718, PW097741)

Organism: Drosophila melanogaster
Category: Metabolic

Summary
Cardiolipin (CL) is an important component of the inner mitochondrial membrane where it constitutes about 20% of the total lipid composition. It is essential for the optimal function of numerous enzymes that are involved in mitochondrial energy metabolism (Wikipedia). Cardiolipin biosynthesis occurs mainly in the mitochondria, but there also exists an alternative synthesis route for CDP-diacylglycerol that takes place in the endoplasmic reticulum. This second route may supplement this pathway. All membrane-localized enzymes are coloured dark green in the image. First, dihydroxyacetone phosphate (or glycerone phosphate) from glycolysis is used by the cytosolic enzyme glycerol-3-phosphate dehydrogenase [NAD(+)] to synthesize sn-glycerol 3-phosphate. Second, the mitochondrial outer membrane enzyme glycerol-3-phosphate acyltransferase esterifies an acyl-group to the sn-1 position of sn-glycerol 3-phosphate to form 1-acyl-sn-glycerol 3-phosphate (lysophosphatidic acid or LPA). Third, the enzyme 1-acyl-sn-glycerol-3-phosphate acyltransferase converts LPA into phosphatidic acid (PA or 1,2-diacyl-sn-glycerol 3-phosphate) by esterifying an acyl-group to the sn-2 position of the glycerol backbone. PA is then transferred to the inner mitochondrial membrane to continue cardiolipin synthesis. Fourth, magnesium-dependent phosphatidate cytidylyltransferase catalyzes the conversion of PA into CDP-diacylglycerol. Fifth, CDP-diacylglycerol--glycerol-3-phosphate 3-phosphatidyltransferase synthesizes phosphatidylglycerophosphate (PGP). Sixth, phosphatidylglycerophosphatase and protein-tyrosine phosphatase dephosphorylates PGP to form phosphatidylglycerol (PG). Last, cardiolipin synthase catalyzes the synthesis of cardiolipin by transferring a phosphatidyl group from a second CDP-diacylglycerol to PG. It requires a divalent metal cation cofactor.

Reactions and transport
1. NADH + Dihydroxyacetone phosphate + Hydrogen Ion => NAD + Glycerol 3-phosphate; catalyst: Glycerol-3-phosphate dehydrogenase [NAD(+)], cytoplasmic (Gpdh)
2. Tetradecanoyl-CoA + Glycerol 3-phosphate => Coenzyme A + LPA(14:0/0:0); catalyst: BcDNA.GH07066 (mino)
3. Stearoyl-CoA + LPA(14:0/0:0) => Coenzyme A + PA(14:0/18:0); catalyst: 1-acyl-sn-glycerol-3-phosphate acyltransferase (Agpat1)
4. Transport: PA(14:0/18:0) [Mitochondrial Outer Membrane] => PA(14:0/18:0) [Mitochondrial Inner Membrane]
5. Cytidine triphosphate + PA(14:0/18:0) => CDP-DG(14:0/18:0) + Pyrophosphate; catalyst: Phosphatidate cytidylyltransferase (CdsA-RA); EC 2.7.7.41
6. CDP-DG(14:0/18:0) + Glycerol 3-phosphate => Cytidine monophosphate + PGP(14:0/18:0); catalyst: CDP-diacylglycerol--glycerol-3-phosphate 3-phosphatidyltransferase (PL D); EC 2.7.8.5
7. Water + PGP(14:0/18:0) => PG(14:0/18:0) + Phosphate; catalyst: Phosphatidylglycerophosphatase and protein-tyrosine phosphatase 1 (PTPMT1)
8. CDP-DG(18:1(11Z)/20:4(5Z,8Z,11Z,14Z)) + PG(14:0/18:0) => Cytidine monophosphate + CL(14:0/18:0/18:1(11Z)/20:4(5Z,8Z,11Z,14Z)); catalyst: Probable cardiolipin synthase (CMP-forming) (CLS)

Linked pathways
Glycolysis via Dihydroxyacetone phosphate

Proteins
Phosphatidate cytidylyltransferase (CdsA-RA, B6IDT4); BcDNA.GH07066 (mino, Q9Y137); 1-acyl-sn-glycerol-3-phosphate acyltransferase (Agpat1, Q9VYJ4); Glycerol-3-phosphate dehydrogenase [NAD(+)], cytoplasmic (Gpdh, Q9VML0); CDP-diacylglycerol--glycerol-3-phosphate 3-phosphatidyltransferase (PL D, Q9VE36); Phosphatidylglycerophosphatase and protein-tyrosine phosphatase 1 (PTPMT1, Q9VCI6); Probable cardiolipin synthase (CMP-forming) (CLS, Q9VBN4)

Metabolites
CDP-DG(14:0/18:0); CDP-DG(18:1(11Z)/20:4(5Z,8Z,11Z,14Z)); CL(14:0/18:0/18:1(11Z)/20:4(5Z,8Z,11Z,14Z)); Coenzyme A; Cytidine monophosphate; Cytidine triphosphate; Dihydroxyacetone phosphate; Glycerol 3-phosphate; Hydrogen Ion; LPA(14:0/0:0); NAD; NADH; PA(14:0/18:0); PG(14:0/18:0); PGP(14:0/18:0); Phosphate; Pyrophosphate; Stearoyl-CoA; Tetradecanoyl-CoA; Water